Chlorocyclohexane and chlorobenzene degradation in Natrinema pellirubrum (strain DSM 15624 / JCM 10476 / NCIMB 786)
Subsystem of Path2Models BMID000000142213, a genome-scale metabolic model of Natrinema pellirubrum (strain DSM 15624 / JCM 10476 / NCIMB 786). It holds 5 reactions and 2 genes.
The model assigns no subsystems; reactions are grouped by the KEGG pathway of their KEGG reaction, so a group may be only a fragment of its pathway. Arrows are two-way because the pipeline did not curate directions.

reaction | equation | compartment | EC | gene rule | PMID
MNXR12857_i: 1,3,4,6-tetrachloro-1,4-cyclohexadiene chlorohydrolase | H2O + (3R,6R)-1,3,4,6-tetrachlorocyclohexa-1,4-diene ⇌ H(+) + 2,4,5-trichlorocyclohexa-2,5-dien-1-ol + Cl(-) | intracellular | 3.8.1.5 | NATPE_RS07455 [Natpe_1548] | -
MNXR16047_i: R05370 | H2O + 2,4,5-trichlorocyclohexa-2,5-dien-1-ol ⇌ H(+) + Cl(-) + 2,5-dichloro-2,5-cyclohexadiene-1,4-diol | intracellular | 3.8.1.5 | NATPE_RS07455 [Natpe_1548] | -
MNXR9912_i: Chloroacetic acid halidohydrolase | H(+) + glycolate + Cl(-) ⇌ chloroacetate + H2O | intracellular | 3.8.1.10, 3.8.1.2, 3.8.1.3, 3.8.1.9 | NATPE_RS04130 [Natpe_0847] | -
MNXR12293_i: beta-hexachlorocyclohexane halidohydrolase | H2O + beta-hexachlorocyclohexane ⇌ H(+) + Cl(-) + beta-2,3,4,5,6-Pentachlorocyclohexanol | intracellular | 3.8.1.5 | NATPE_RS07455 [Natpe_1548] | -
MNXR12865_i: beta-2,3,4,5,6-Pentachlorocyclohexanol halidohydrolase | H2O + beta-2,3,4,5,6-Pentachlorocyclohexanol ⇌ H(+) + Cl(-) + beta-2,3,5,6-Tetrachloro-1,4-cyclohexanediol | intracellular | 3.8.1.5 | NATPE_RS07455 [Natpe_1548] | -

Genes: NATPE_RS07455, NATPE_RS04130